One subsystem of E. coli iJR904 (bioasp/meneco-pp), a genome-scale metabolic model of an organism or community that the file does not name: 57 reactions.
The model file names no subsystems; reactions are grouped by the subsystem or pathway that their identifiers have in BiGG, VMH, KEGG or MetaCyc, so a group may be only a fragment of its pathway.

1. Core oligosaccharide lipid A transport via ABC system (periplasm)
   ATP C10H12N5O13P3 [cytosol] + Core oligosaccharide lipid A [cytosol] + H2O [cytosol] => ADP C10H12N5O10P2 [cytosol] + H+ [cytosol] + Core oligosaccharide lipid A [periplasm] + Phosphate [cytosol]

2. Lipid A core kinase (periplasm)
   Core oligosaccharide lipid A + Undecaprenyl diphosphate => Undecaprenyl phosphate + Core oligosaccharide lipid A diphosphate  (periplasm)

3. Undecaprenyl phosphate transport (cytoplasm to periplasm)
   Undecaprenyl phosphate [periplasm] => Undecaprenyl phosphate [cytosol]

4. Undecaprenyl phosphate-L-Ara4FN transferase
   Undecaprenyl phosphate + Uridine 5''-diphospho-{beta}-4-deoxy-4-formamido-L-arabinose => Undecaprenyl phosphate-4-amino-4-formyl-L-arabinose + UDP C9H11N2O12P2  (cytosol)

5. Core oligosaccharide lipid A transport via ABC system (periplasm to extracellular)
   ATP C10H12N5O13P3 [cytosol] + H2O [cytosol] + Core oligosaccharide lipid A [periplasm] => ADP C10H12N5O10P2 [cytosol] + H+ [cytosol] + Core oligosaccharide lipid A [extraorganism] + Phosphate [cytosol]

6. Core oligosaccharide lipid A:hexadecanoate transferase (n-C16:0) (extracellular membrane)
   Core oligosaccharide lipid A + H+ + Hexadecanoate (n-C16:0) => Hepta-acylated core oligosaccharide lipid A (E. coli) + H2O  (extraorganism)

7. Enterobacterial common antigen (x4) O-antigen ligase (periplasm)
   Core oligosaccharide lipid A + (enterobacterial common antigen)x4 undecaprenyl-diphosphate => (enterobacterial common antigen)x4 core oligosaccharide lipid A + Undecaprenyl diphosphate + H+  (periplasm)

8. Enterobacterial common antigen (x4) core oligosaccharide lipid A transport via ABC system (periplasm to extracellular)
   ATP C10H12N5O13P3 [cytosol] + H2O [cytosol] + (enterobacterial common antigen)x4 core oligosaccharide lipid A [periplasm] => ADP C10H12N5O10P2 [cytosol] + H+ [cytosol] + Phosphate [cytosol] + (enterobacterial common antigen)x4 core oligosaccharide lipid A [extraorganism]

9. LA4NTpp
   Core oligosaccharide lipid A + Undecaprenyl phosphate-4-amino-4-deoxy-L-arabinose => 4-Amino-4-deoxy-L-arabinose modified core oligosaccharide lipid A + Undecaprenyl phosphate  (periplasm)

10. Enterobacterial common antigen transferase (flippase, cytoplasm to periplasm)
   Undecaprenyl-diphospho N-acetylglucosamine-N-acetylmannosaminuronate-N-acetamido-4,6-dideoxy-D-galactose [cytosol] => Undecaprenyl-diphospho N-acetylglucosamine-N-acetylmannosaminuronate-N-acetamido-4,6-dideoxy-D-galactose [periplasm]

11. Enterobacterial common antigen polymerase (periplasm)
   2 Undecaprenyl-diphospho N-acetylglucosamine-N-acetylmannosaminuronate-N-acetamido-4,6-dideoxy-D-galactose => Undecaprenyl diphosphate + H+ + (enterobacterial common antigen)x2 undecaprenyl-diphosphate  (periplasm)

12. Enterobacterial common antigen polymerase (periplasm)
   (enterobacterial common antigen)x2 undecaprenyl-diphosphate + Undecaprenyl-diphospho N-acetylglucosamine-N-acetylmannosaminuronate-N-acetamido-4,6-dideoxy-D-galactose => (enterobacterial common antigen)x3 undecaprenyl-diphosphate + Undecaprenyl diphosphate + H+  (periplasm)

13. Enterobacterial common antigen polymerase (periplasm)
   (enterobacterial common antigen)x3 undecaprenyl-diphosphate + Undecaprenyl-diphospho N-acetylglucosamine-N-acetylmannosaminuronate-N-acetamido-4,6-dideoxy-D-galactose => (enterobacterial common antigen)x4 undecaprenyl-diphosphate + Undecaprenyl diphosphate + H+  (periplasm)

14. Endotoxin Synthesis (myristoyl transferase), EC 2.3.1.243
   KDO(2)-lipid IV(A) with laurate + Myristoyl-ACP (n-C14:0ACP) => KDO(2)-lipid (A) + ACP  (cytosol)

15. UDP-N-acetylglucosamine acyltransferase, EC 2.3.1.129
   (R)-3-Hydroxytetradecanoyl-[acyl-carrier protein] + UDP-N-acetyl-D-glucosamine <=> UDP-3-O-(3-hydroxytetradecanoyl)-N-acetylglucosamine + ACP  (cytosol)

16. UDP-3-O-acetylglucosamine deacetylase, EC 3.5.1.108
   H2O + UDP-3-O-(3-hydroxytetradecanoyl)-N-acetylglucosamine => Acetate + UDP-3-O-(3-hydroxytetradecanoyl)-D-glucosamine  (cytosol)

17. UDP-3-O-(3-hydroxymyristoyl)glucosamine acyltransferase, EC 2.3.1.191
   (R)-3-Hydroxytetradecanoyl-[acyl-carrier protein] + UDP-3-O-(3-hydroxytetradecanoyl)-D-glucosamine => H+ + UDP-2,3-bis(3-hydroxytetradecanoyl)glucosamine + ACP  (cytosol)

18. Lipid A disaccaride synthase, EC 2.4.1.182
   2,3-Bis(3-hydroxytetradecanoyl)-beta-D-glucosaminyl 1-phosphate + UDP-2,3-bis(3-hydroxytetradecanoyl)glucosamine => H+ + Lipid A Disaccharide + UDP C9H11N2O12P2  (cytosol)

19. UDP-sugar hydrolase, EC 3.6.1.54
   H2O + UDP-2,3-bis(3-hydroxytetradecanoyl)glucosamine => 2,3-Bis(3-hydroxytetradecanoyl)-beta-D-glucosaminyl 1-phosphate + 2 H+ + UMP C9H11N2O9P  (cytosol)

20. Heptosyltransferase I (LPS core synthesis), EC 2.4
   adphep-LD + KDO(2)-lipid (A) => ADP C10H12N5O10P2 + H+ + Heptosyl-kdo2-lipidA  (cytosol)

21. Heptosyltransferase II (LPS core synthesis), EC 2
   adphep-LD + Heptosyl-kdo2-lipidA => ADP C10H12N5O10P2 + H+ + Heptosyl-heptosyl-kdo2-lipidA  (cytosol)

22. LPS heptose kinase I (LPS core synthesis)
   ATP C10H12N5O13P3 + Heptosyl-heptosyl-kdo2-lipidA => ADP C10H12N5O10P2 + H+ + Phospho-heptosyl-heptosyl-kdo2-lipidA  (cytosol)

23. Heptosyltransferase III (LPS core synthesis)
   adphep-LD + Phospho-heptosyl-heptosyl-kdo2-lipidA => ADP C10H12N5O10P2 + H+ + Heptosyl-phospho-heptosyl-heptosyl-kdo2-lipidA  (cytosol)

24. LPS heptose kinase II (LPS core synthesis)
   ATP C10H12N5O13P3 + Heptosyl-phospho-heptosyl-heptosyl-kdo2-lipidA => ADP C10H12N5O10P2 + Phospho-heptosyl-phospho-heptosyl-heptosyl-kdo2-lipidA + H+  (cytosol)

25. 3-deoxy-D-manno-octulosonic acid transferase III (LPS core biosynthesis)
   CMP-3-deoxy-D-manno-octulosonate + Phospho-heptosyl-phospho-heptosyl-heptosyl-kdo2-lipidA => H+ + Kdo-phospho-heptosyl-phospho-heptosyl-heptosyl-kdo2-lipidA + CMP C9H12N3O8P  (cytosol)

26. Rhamnosyltransferase I (LPS core biosynthesis)
   DTDP-L-rhamnose + Kdo-phospho-heptosyl-phospho-heptosyl-heptosyl-kdo2-lipidA => H+ + Inner core oligosaccharide lipid A (E coli) + DTDP C10H13N2O11P2  (cytosol)

27. Lipid A transport via ABC system (periplasm)
   ATP C10H12N5O13P3 [cytosol] + H2O [cytosol] + KDO(2)-lipid (A) [cytosol] => ADP C10H12N5O10P2 [cytosol] + KDO(2)-lipid (A) [periplasm] + H+ [cytosol] + Phosphate [cytosol]

28. Phosphoethanolamine transferase (c-C16:1)
   KDO(2)-lipid (A) + Phosphatidylethanolamine (dihexadec-9enoyl, n-C16:1) => 1,2-Diacyl-sn-glycerol (dihexadec-9-enoyl, n-C16:1) + Phosphoethanolamine KDO(2)-lipid (A)  (periplasm)

29. Phosphoethanolamine lipid A transport via ABC system (periplasm to extracellular)
   ATP C10H12N5O13P3 [cytosol] + H2O [cytosol] + Phosphoethanolamine KDO(2)-lipid (A) [periplasm] => Phosphoethanolamine KDO(2)-lipid (A) [extraorganism] + ADP C10H12N5O10P2 [cytosol] + H+ [cytosol] + Phosphate [cytosol]

30. Phosphoethanolamine transferase (c-C16:1)
   KDO(2)-lipid (A) + Phosphatidylethanolamine (dioctadec-11-enoyl, n-C18:1) => Phosphoethanolamine KDO(2)-lipid (A) + 1,2-Diacyl-sn-glycerol (dioctadec-11-enoyl, n-C18:1)  (periplasm)

31. Endotoxin Synthesis (palmitoleoyl ACP)
   Cis-hexadec-9-enoyl-[acyl-carrier protein] (n-C16:1) + KDO(2)-lipid IV(A) => ACP + KDO(2)-lipid IV(A) with palmitoleoyl  (cytosol)

32. Galactosyltransferase I (LPS core synthesis)
   Glucosyl-inner core oligosaccharide lipid A + UDPglucose => H+ + Galactosyl-glucosyl-inner core oligosaccharide lipid A + UDP C9H11N2O12P2  (cytosol)

33. Glucosyltransferase II (LPS core synthesis)
   Galactosyl-glucosyl-inner core oligosaccharide lipid A + UDPglucose => H+ + Glucosyl-galactosyl-glucosyl-inner core oligosaccharide lipid A + UDP C9H11N2O12P2  (cytosol)

34. Glucosyltransferase III (LPS core synthesis)
   Glucosyl-galactosyl-glucosyl-inner core oligosaccharide lipid A + UDPglucose => H+ + Glucosyl-glucosyl-galactosyl-glucosyl-inner core oligosaccharide lipid A + UDP C9H11N2O12P2  (cytosol)

35. D-glycero-D-manno-heptose 1,7-bisphosphate phosphatase
   D-Glycero-D-manno-heptose 1,7-bisphosphate + H2O => D-Glycero-D-manno-heptose 1-phosphate + Phosphate  (cytosol)

36. D-glycero-D-manno-hepose 1-phosphate adenyltransferase, EC 2.7.7.70
   ATP C10H12N5O13P3 + D-Glycero-D-manno-heptose 1-phosphate + H+ => Diphosphate + adphep-DD  (cytosol)

37. ADP-D-glycero-D-manno-heptose epimerase, EC 5.1.3.20
   adphep-DD => adphep-LD  (cytosol)

38. KDO(2)-lipid IV A transport via ABC system (periplasm to extracellular)
   ATP C10H12N5O13P3 [cytosol] + H2O [cytosol] + KDO(2)-lipid IV(A) [periplasm] => ADP C10H12N5O10P2 [cytosol] + H+ [cytosol] + KDO(2)-lipid IV(A) [extraorganism] + Phosphate [cytosol]

39. 3-deoxy -D-manno-octulosonic -acid 8-phosphate synthase, EC 2.5.1.55
   D-Arabinose 5-phosphate + H2O + Phosphoenolpyruvate => 3-Deoxy-D-manno-octulosonate 8-phosphate + Phosphate  (cytosol)

40. 3-deoxy-manno-octulosonate-8-phosphatase, EC 3.1.3.45
   H2O + 3-Deoxy-D-manno-octulosonate 8-phosphate => Phosphate + 3-Deoxy-D-manno-2-octulosonate  (cytosol)

41. 3-deoxy-manno-octulosonate cytidylyltransferase, EC 2.7.7.38
   CTP C9H12N3O14P3 + 3-Deoxy-D-manno-2-octulosonate => CMP-3-deoxy-D-manno-octulosonate + Diphosphate  (cytosol)

42. 3-deoxy-D-manno-octulosonic acid transferase, EC 2.4.99.12
   CMP-3-deoxy-D-manno-octulosonate + 2,3,2'3'-Tetrakis(beta-hydroxymyristoyl)-D-glucosaminyl-1,6-beta-D-glucosamine 1,4'-bisphosphate => H+ + KDO-lipid IV(A) + CMP C9H12N3O8P  (cytosol)

43. Lipid (cold) A transport via ABC system (periplasm)
   ATP C10H12N5O13P3 [cytosol] + H2O [cytosol] + Cold adapted KDO(2)-lipid (A) [cytosol] => ADP C10H12N5O10P2 [cytosol] + H+ [cytosol] + Cold adapted KDO(2)-lipid (A) [periplasm] + Phosphate [cytosol]

44. Cold lipid A transport via ABC system (periplasm to extracellular)
   ATP C10H12N5O13P3 [cytosol] + H2O [cytosol] + Cold adapted KDO(2)-lipid (A) [periplasm] => ADP C10H12N5O10P2 [cytosol] + H+ [cytosol] + Phosphate [cytosol] + Cold adapted KDO(2)-lipid (A) [extraorganism]

45. Lipid A:hexadecanoate transferase (n-C16:0) (extracellular membrane)
   H+ + Hexadecanoate (n-C16:0) + KDO(2)-lipid (A) => Hepta-acylated KDO(2)-lipid (A) + H2O  (extraorganism)

46. O16 antigen (x4) core oligosaccharide lipid A transport via ABC system (periplasm to extracellular)
   ATP C10H12N5O13P3 [cytosol] + H2O [cytosol] + (O16 antigen)x4 core oligosaccharide lipid A [periplasm] => (O16 antigen)x4 core oligosaccharide lipid A [extraorganism] + ADP C10H12N5O10P2 [cytosol] + H+ [cytosol] + Phosphate [cytosol]

47. Rhamanosyl-N-acetylglucosamyl-undecaprenyl diphosphate O-acetyltransferase (LPS O16 antigen biosynthesis)
   Acetyl-CoA + Rhamanosyl-N-acetylglucosamyl-undecaprenyl diphosphate => O-acetyl-rhamanosyl-N-acetylglucosamyl-undecaprenyl diphosphate + CoA  (cytosol)

48. Glucosyltransferase I (LPS O16 antigen biosynthesis)
   O-acetyl-rhamanosyl-N-acetylglucosamyl-undecaprenyl diphosphate + UDPglucose => H+ + Glucosyl-O-acetyl-rhamanosyl-N-acetylglucosamyl-undecaprenyl diphosphate + UDP C9H11N2O12P2  (cytosol)

49. Glucosyltransferase II (LPS O16 antigen biosynthesis)
   Galactofuranosyl-glucosyl-O-acetyl-rhamanosyl-N-acetylglucosamyl-undecaprenyl diphosphate + UDPglucose => H+ + O16 antigen undecaprenyl diphosphate + UDP C9H11N2O12P2  (cytosol)

50. O16 antigen (flippase, cytoplasm to periplasm)
   O16 antigen undecaprenyl diphosphate [cytosol] => O16 antigen undecaprenyl diphosphate [periplasm]

51. O16 antigen polymerase (periplasm)
   2 O16 antigen undecaprenyl diphosphate => (O16 antigen)x2 undecaprenyl diphosphate + Undecaprenyl diphosphate + H+  (periplasm)

52. O16 antigen polymerase (periplasm)
   (O16 antigen)x2 undecaprenyl diphosphate + O16 antigen undecaprenyl diphosphate => (O16 antigen)x3 undecaprenyl diphosphate + Undecaprenyl diphosphate + H+  (periplasm)

53. Sedoheptulose 7-phosphate isomerase, EC 5.3.1.28
   Sedoheptulose 7-phosphate => D-Glycero-D-manno-heptose 7-phosphate  (cytosol)

54. UDP-glucuronate C-4'' decarboxylase, EC 1.1.1.305
   NAD+ + UDP-D-glucuronate => CO2 + UDP-4-keto-pyranose + NADH  (cytosol)

55. UDP-4''-ketopentose:UDP-4-amino-4-deoxy-L-arabinose aminotransferase, EC 2.6.1.87
   glu-L + UDP-4-keto-pyranose <=> Uridine 5''-diphospho-{beta}-4-deoxy-4-amino-L-arabinose + 2-Oxoglutarate  (cytosol)

56. UDP-L-Ara4N formyltransferase, EC 2.1.2.13
   10-Formyltetrahydrofolate + Uridine 5''-diphospho-{beta}-4-deoxy-4-amino-L-arabinose => H+ + Uridine 5''-diphospho-{beta}-4-deoxy-4-formamido-L-arabinose + 5,6,7,8-Tetrahydrofolate  (cytosol)

57. Transport (cytoplasm to periplasm)
   Undecaprenyl phosphate-4-amino-4-deoxy-L-arabinose [cytosol] => Undecaprenyl phosphate-4-amino-4-deoxy-L-arabinose [periplasm]

Subsystem: Lipopolysaccharide Biosynthesis / Recycling